525381.4 (emmamglass/Bacterial_Pathogens_GENRE_Database): Lysine biosynthesis
Organism: Streptococcus pneumoniae TCH8431/19A
11 reactions and 13 genes.
The model file names no subsystems; reactions are grouped by the subsystem or pathway that their identifiers have in BiGG, VMH, KEGG or MetaCyc, so a group may be only a fragment of its pathway.
The model names genes by KEGG entries, such as spn:SP_0150. These are probably homologs, not this organism's own genes.

- N-Succinyl-L-2,6-diaminopimelate + H2O ⇌ Succinate + LL-2,6-Diaminopimelate in the cytosol. N-Succinyl-LL-2,6-diaminoheptanedioate amidohydrolase (EC 3.5.1.18), encoded by spn:SP_0150 or stc:str1127 or sst:SSUST3_0784.
- N-acetyl-LL-2,6-diaminopimelate + H2O ⇌ LL-2,6-Diaminopimelate + Acetate in the cytosol. N6-Acetyl-LL-2,6-diaminoheptanedioate amidohydrolase (EC 3.5.1.47), encoded by snt:SPT_2105.
- LL-2,6-Diaminopimelate ⇌ meso-2,6-Diaminopimelate in the cytosol. LL-2,6-Diaminoheptanedioate 2-epimerase (EC 5.1.1.7), no gene assigned.
- meso-2,6-Diaminopimelate + H+ → CO2 + L-Lysine in the cytosol. DAP-decarboxylase (EC 4.1.1.20), encoded by snt:SPT_1957.
- Saccharopine + H2O + NAD ⇌ NADH + 2-Oxoglutarate + L-Lysine + H+ in the cytosol. N6-(L-1,3-Dicarboxypropyl)-L-Lysine:Nad+ Oxidoreductase (L-Lysine-Forming) (EC 1.5.1.7), encoded by spw:SPCG_0896.
- 2-Oxoglutarate + L-2-Aminoadipate ⇌ 2-Oxoadipate + L-Glutamate in the cytosol. 2-Aminoadipic Aminotransferase (EC 2.6.1.39), encoded by cthd:CDO33_18285.
- 2-Oxoglutarate + N-acetyl-LL-2,6-diaminopimelate ⇌ L-2-Acetamido-6-oxopimelate + L-Glutamate in the cytosol. Acetyl-L,L-diaminopimelate aminotransferase (EC 2.6.1.-), encoded by snt:SPT_0073.
- Ala-Ala + UDP-N-acetylmuramoyl-L-alanyl-D-gamma-glutamyl-meso-2-6-diaminopimelate + ATP ⇌ ADP + Phosphate + H+ + UDP-N-acetylmuramoyl-L-alanyl-D-glutamyl-6-carboxy-L-lysyl-D-alanyl- D-alanine in the cytosol. UDP-N-acetylmuramoyl-L-alanyl-D-glutamyl-meso-2,6-diaminopimeloyl-D-alanyl-D-alanine synthetase (EC 6.3.2.10, 6.3.2.15), encoded by sjj:SPJ_1565 or slac:SKTS_14590 or halk:CUU95_12670.
- Succinyl-CoA + tetrahydrodipicolinate + H2O ⇌ N-Succinyl-L-2-amino-6-oxopimelate + CoA in the cytosol. Succinyl-Coa:2,3,4,5-Tetrahydropyridine-2,6-Dicarboxylate N-Succinyltransferase (EC 2.3.1.117), encoded by spnn:T308_10025.
- NAD + tetrahydrodipicolinate ⇌ Dihydrodipicolinate + NADH + H+ in the cytosol. (S)-2,3,4,5-tetrahydropyridine-2,6-dicarboxylate:NAD(P)+ oxidoreductase (EC 1.3.1.26), encoded by spn:SP_1555.
- NADP + tetrahydrodipicolinate ⇌ NADPH + H+ + Dihydrodipicolinate in the cytosol. (S)-2,3,4,5-tetrahydropyridine-2,6-dicarboxylate:NAD(P)+ oxidoreductase (EC 1.3.1.26), encoded by spn:SP_1555.